One subsystem of iRS1563 (opencobra/m_model_collection), a genome-scale metabolic model of Zea mays: 9 reactions and 8 genes.
The model file names no subsystems; reactions are grouped by the subsystem or pathway that their identifiers have in BiGG, VMH, KEGG or MetaCyc, so a group may be only a fragment of its pathway.

- Malonyl-CoA + H+ <-> CO2 + Acetyl-CoA in the cytoplasm. malonyl-CoA carboxy-lyase (acetyl-CoA-forming), encoded by LOC100282626.
- NAD+ + 3-Oxopropanoate + CoA <-> NADH + CO2 + Acetyl-CoA in the cytoplasm. 3-Oxopropanoate:NAD+ oxidoreductase (decarboxylating, CoA-acetylating), encoded by AC233853.1_FG003 or AC233853.1_FG003 or AC233853.1_FG003 or AC233853.1_FG003.
- L-Aspartate + H+ <-> CO2 + beta-Alanine in the cytoplasm. L-aspartate 1-carboxy-lyase (beta-alanine-forming), encoded by LOC100191562.
- ATP + (R)-Pantoate + beta-Alanine -> Diphosphate + AMP + Pantothenate + 2 H+ in the cytoplasm. (R)-Pantoate:beta-alanine ligase (AMP-forming), encoded by LOC100282748.
- Propanoyl-CoA + FAD -> FADH2 + Propenoyl-CoA in the cytoplasm. Propanoyl-CoA:(acceptor) 2,3-oxidoreductase, no gene assigned.
- 3-Hydroxypropionyl-CoA <-> Propenoyl-CoA + H2O in the cytoplasm. 3-Hydroxypropionyl-CoA hydro-lyase, no gene assigned.
- 3-Oxopropanoate <-> Propynoate + H2O in the cytoplasm. 3-Oxopropanoate hydro-lyase, encoded by LOC542690.
- H2O + 1,3-Diaminopropane + Oxygen -> H2O2 + NH3 + 3-Aminopropanal in the cytoplasm. primary-amine oxidase, encoded by GRMZM2G083016 and LOC100274579 and GRMZM2G083016.
- NAD+ + 3-Aminopropanal + H2O -> NADH + 2 H+ + beta-Alanine in the cytoplasm. 3-aminopropanal:NAD+ oxidoreductase, encoded by NP_001149875.

Genes: LOC100282626, LOC100191562, AC233853.1_FG003, NP_001149875, LOC542690, LOC100282748, GRMZM2G083016, LOC100274579

Subsystem: beta-Alanine metabolism